One subsystem of 367737.6 (emmamglass/PATHGENN), a genome-scale metabolic model of Aliarcobacter butzleri RM4018: 22 reactions and 20 genes.
The model file names no subsystems; reactions are grouped by the subsystem or pathway that their identifiers have in BiGG, VMH, KEGG or MetaCyc, so a group may be only a fragment of its pathway.
Gene identifiers with a prefix, such as lagg:B0E33_10030, appear to be sequence matches in KEGG and can belong to other species.

- 4-Guanidinobutanamide + H2O => 4-Guanidinobutanoate + NH3 in the cytosol. 4-Guanidinobutanamide amidohydrolase (EC 3.5.1.4), encoded by lagg:B0E33_10030.
- L-Proline + NADP <=> 1-Pyrroline-5-carboxylate + NADPH + 2 H+ in the cytosol. 1-pyrroline-5-carboxylate reductase (EC 1.5.1.2), encoded by abu:Abu_0590.
- NAD + L-Proline <=> NADH + 2 H+ + 1-Pyrroline-5-carboxylate in the cytosol. 1-pyrroline-5-carboxylate reductase (EC 1.5.1.2), encoded by abu:Abu_0590.
- NAD + trans-4-Hydroxy-L-proline <=> NADH + 3-Hydroxy-L-1-pyrroline-5-carboxylate + 2 H+ in the cytosol. HPROa (EC 1.5.1.2), encoded by abu:Abu_0590.
- NADP + trans-4-Hydroxy-L-proline <=> NADPH + 2 H+ + 3-Hydroxy-L-1-pyrroline-5-carboxylate in the cytosol. L-hydroxyproline dehydrogenase (NADP) (EC 1.5.1.2), encoded by abu:Abu_0590.
- L-Proline => D-Proline in the cytosol. Proline Racemase (EC 5.1.1.4), encoded by hdi:HDIA_0807.
- N-Acetylornithine + 2-Oxoglutarate <=> 2-Acetamido-5-oxopentanoate + L-Glutamate in the cytosol. 2-N-acetyl-L-ornithine:2-oxoglutarate 5-aminotransferase (EC 2.6.1.11), encoded by abu:Abu_1468 or abu:Abu_0259.
- Acetyl-CoA + L-Glutamate => N-Acetyl-L-glutamate + CoA + H+ in the cytosol. Amino-Acid N-Acetyltransferase (EC 2.3.1.1), encoded by abu:Abu_0982 or aex:Astex_3822 or abu:Abu_1791.
- ATP + N-Acetyl-L-glutamate <=> ADP + n-acetylglutamyl-phosphate in the cytosol. ACETYLGLUTKIN-RXN (EC 2.7.2.8), encoded by abu:Abu_2068.
- n-acetylglutamyl-phosphate + NADPH + H+ <=> NADP + Phosphate + 2-Acetamido-5-oxopentanoate in the cytosol. N-Acetyl-G-Glutamyl-Phosphate Reductase, Irreversible, Mitochondrial (EC 1.2.1.38), encoded by abu:Abu_0986.
- L-Glutamate + N-Acetylornithine <=> Ornithine + N-Acetyl-L-glutamate in the cytosol. 2-N-acetyl-L-ornithine:L-glutamate N-acetyltransferase (EC 2.3.1.35), encoded by abu:Abu_1791.
- Ornithine + Carbamoylphosphate => Citrulline + Phosphate + H+ in the cytosol. Carbamoyl-phosphate:L-ornithine carbamoyltransferase (EC 2.1.3.3), encoded by abu:Abu_1244.
- ATP + L-Glutamate <=> L-Glutamyl 5-phosphate + ADP in the cytosol. ATP-L-glutamate 5-phosphotransferase (EC 2.7.2.11), encoded by abu:Abu_1607.
- NADPH + H+ + L-Glutamyl 5-phosphate => L-Glutamate5-semialdehyde + NADP + Phosphate in the cytosol. Glutamate-5-Semialdehyde Dehydrogenase, Glyoxysome (EC 1.2.1.41), encoded by abu:Abu_1757.
- (2S,4R)-2-amino-4-hydroxypentanedioate + 2-Oxoglutarate <=> (2R)-2-hydroxy-4-oxopentanedioate + L-Glutamate in the cytosol. L-erythro-4-Hydroxyglutamate:2-oxoglutarate aminotransferase (EC 2.6.1.1, 2.6.1.23), encoded by abu:Abu_0925.
- L-Arginine + H+ <=> Agmatine + CO2 in the cytosol. ARGDC (EC 4.1.1.19), encoded by abu:Abu_0964.
- H2O + Agmatine => Urea + Putrescine in the cytosol. Agmatinase (EC 3.5.3.11), encoded by abu:Abu_1569.
- Acetyl-CoA + Putrescine => N-Acetylputrescine + CoA + H+ in the cytosol. Acetyl-Coa:Putrescine N-Acetyltransferase (EC 2.3.1.57), encoded by chj:NCTC10426_01101.
- N-Acetylputrescine + H2O + O2 => N4-Acetylaminobutanal + NH3 + H2O2 in the cytosol. N-Acetylputrescine:oxygen (EC 1.4.3.4), encoded by cthe:Chro_2389.
- Allophanate + H2O + 3 H+ => 2 CO2 + 2 NH3 in the cytosol. Urea-1-carboxylate amidohydrolase (EC 3.5.1.54), encoded by ndp:E2C04_14660.
- (2S)-2-amino-5-[(3-aminopropyl)amino]pentanoate + H+ => CO2 + Spermidine in the cytosol. carboxyspermidine carboxy-lyase (spermidine-forming) (EC 4.1.1.-, 4.1.1.96), encoded by abu:Abu_1705.
- (2S)-2-amino-4-[(3-aminopropyl)amino]butanoate + H+ => Bis(3-aminopropyl)amine + CO2 in the cytosol. carboxynorspermidine carboxy-lyase (norspermidine-forming) (EC 4.1.1.-, 4.1.1.96), encoded by abu:Abu_1705.

Genes: lagg:B0E33_10030, abu:Abu_0590, abu:Abu_0982, aex:Astex_3822, abu:Abu_1791, hdi:HDIA_0807, cthe:Chro_2389, abu:Abu_1468, abu:Abu_0259, abu:Abu_0986, abu:Abu_0964, abu:Abu_1607, abu:Abu_1757, abu:Abu_1244, ndp:E2C04_14660, abu:Abu_1705, chj:NCTC10426_01101, abu:Abu_0925, abu:Abu_2068, abu:Abu_1569

Subsystem: Arginine and proline metabolism